B. adolescentis H1 (complicatedZ/CGP): Carbon fixation in photosynthetic organisms
Organism: an organism or community that the file does not name
3 reactions and 3 genes.
The model file names no subsystems; reactions are grouped by the subsystem or pathway that their identifiers have in BiGG, VMH, KEGG or MetaCyc, so a group may be only a fragment of its pathway.

- Sedoheptulose 1,7-bisphosphate ⇌ Glycerone-phosphate + D-Erythrose4-phosphate in the cytosol. Sedoheptulose 1,7-bisphosphate D-glyceraldehyde-3-phosphate-lyase (EC 4.1.2.-, 4.1.2.13), encoded by AAJKHIPM_01100.
- D-fructose-6-phosphate + Glyceraldehyde3-phosphate ⇌ D-Xylulose5-phosphate + D-Erythrose4-phosphate in the cytosol. D-Fructose 6-phosphate:D-glyceraldehyde-3-phosphate glycolaldehyde transferase (EC 2.2.1.1), encoded by AAJKHIPM_00065.
- Phosphate + D-fructose-6-phosphate → H2O + Acetylphosphate + D-Erythrose4-phosphate in the cytosol. D-fructose-6-phosphate D-erythrose-4-phosphate-lyase (adding phosphate; acetyl-phosphate-forming) (EC 4.1.2.22), encoded by AAJKHIPM_00340.